Biosynthesis of cofactors - Halomonas sp. MS1
KEGG pathway hams01240
Organism: Halomonas sp. MS1 (Prokaryotes > Bacteria > other Gammaproteobacteria > Halomonas)
Derived from the reference map by orthology, which does not show that the pathway is active here.
Only part of this genome's gene assignments is listed here.
Class: Pathway map

[Heme biosynthesis, plants and bacteria, glutamate => heme (module M00121, complete in this genome)]
(1) L-Glutamate => L-Glutamyl-tRNA(Glu). tRNA(Glu) + L-Glutamate + ATP <=> L-Glutamyl-tRNA(Glu) + Diphosphate + AMP (R05578, EC 6.1.1.17). Catalysed by glutamyl-tRNA synthetase: gltX (NF683_12700).
(2) L-Glutamyl-tRNA(Glu) => (S)-4-Amino-5-oxopentanoate. L-Glutamyl-tRNA(Glu) + NADPH + H+ <=> (S)-4-Amino-5-oxopentanoate + tRNA(Glu) + NADP+ (R04109, EC 1.2.1.70). Catalysed by glutamyl-tRNA reductase: hemA (NF683_13460).
(3) (S)-4-Amino-5-oxopentanoate => 5-Aminolevulinate. 5-Aminolevulinate <=> (S)-4-Amino-5-oxopentanoate (R02272, EC 5.4.3.8). Catalysed by glutamate-1-semialdehyde 2,1-aminomutase: hemL (NF683_07090).
(4) 5-Aminolevulinate => Porphobilinogen. 2 5-Aminolevulinate <=> Porphobilinogen + 2 H2O (R00036, EC 4.2.1.24). Catalysed by porphobilinogen synthase: hemB (NF683_03095).
(5) Porphobilinogen => Hydroxymethylbilane. 4 Porphobilinogen + H2O <=> Hydroxymethylbilane + 4 Ammonia (R00084, EC 2.5.1.61). Catalysed by hydroxymethylbilane synthase: hemC (NF683_06510).
(6) Hydroxymethylbilane => Uroporphyrinogen III. Reaction R03165.
(7) Uroporphyrinogen III => Coproporphyrinogen III. Uroporphyrinogen III <=> Coproporphyrinogen III + 4 CO2 (R03197, EC 4.1.1.37). Catalysed by uroporphyrinogen decarboxylase: hemE (NF683_06095).
(8) Coproporphyrinogen III => Protoporphyrinogen IX. Coproporphyrinogen III + Oxygen <=> Protoporphyrinogen IX + 2 CO2 + 2 H2O (R03220, EC 1.3.3.3). Catalysed by coproporphyrinogen III oxidase: hemF (NF683_10360). Alternatively: Coproporphyrinogen III + 2 S-Adenosyl-L-methionine <=> Protoporphyrinogen IX + 2 CO2 + 2 L-Methionine + 2 5'-Deoxyadenosine (R06895, EC 1.3.98.3). Catalysed by oxygen-independent coproporphyrinogen III oxidase: hemN (NF683_02715).
(9) Protoporphyrinogen IX => Protoporphyrin. Protoporphyrinogen IX + 3 Acceptor <=> Protoporphyrin + 3 Reduced acceptor (R12605, EC 1.3.99.-). Catalysed by protoporphyrinogen IX oxidase: hemJ (NF683_07080).
(10) Protoporphyrin => Heme. Protoporphyrin + Fe2+ <=> Heme + 2 H+ (R00310, EC 4.98.1.1). Catalysed by protoporphyrin/coproporphyrin ferrochelatase: hemH (NF683_00150).

[Cobalamin biosynthesis, cobyrinate a,c-diamide => cobalamin (module M00122, complete in this genome)]
(1) Cob(II)yrinate a,c diamide => Adenosyl cobyrinate a,c diamide. 2 ATP + 2 Cob(II)yrinate a,c diamide + [Reduced NADPH---hemoprotein reductase] <=> 2 Triphosphate + 2 Adenosyl cobyrinate a,c diamide + [Oxidized NADPH---hemoprotein reductase] (R12184, EC 2.5.1.17). Catalysed by cob(I)alamin adenosyltransferase: cobO (NF683_14700), cobO (NF683_19805).
(2) Adenosyl cobyrinate a,c diamide => Adenosyl cobyrinate hexaamide. Reaction R05225.
(3) Adenosyl cobyrinate hexaamide => Adenosyl cobinamide. ATP + Adenosyl cobyrinate hexaamide + (R)-1-Aminopropan-2-ol <=> ADP + Orthophosphate + Adenosyl cobinamide (R07302, EC 6.3.1.10). Catalysed by adenosylcobinamide-phosphate synthase: cbiB (NF683_14620).
(4) Adenosyl cobinamide => Adenosyl cobinamide phosphate. Adenosyl cobinamide + ATP <=> Adenosyl cobinamide phosphate + ADP (R05221, EC 2.7.1.156). Catalysed by adenosylcobinamide kinase / adenosylcobinamide-phosphate guanylyltransferase: NF683_14645. Alternatively: Adenosyl cobinamide + GTP <=> Adenosyl cobinamide phosphate + GDP (R06558, EC 2.7.1.156). Catalysed by adenosylcobinamide kinase / adenosylcobinamide-phosphate guanylyltransferase: NF683_14645.
Alternative to steps 3-4: Adenosyl cobyrinate hexaamide => Adenosyl cobinamide phosphate. Adenosyl cobyrinate hexaamide + D-1-Aminopropan-2-ol O-phosphate + ATP <=> Adenosyl cobinamide phosphate + ADP + Orthophosphate (R06529, EC 6.3.1.10). Catalysed by adenosylcobinamide-phosphate synthase: cbiB.
(5) Adenosyl cobinamide phosphate => Adenosine-GDP-cobinamide. Adenosyl cobinamide phosphate + GTP <=> Adenosine-GDP-cobinamide + Diphosphate (R05222, EC 2.7.7.62). Catalysed by adenosylcobinamide kinase / adenosylcobinamide-phosphate guanylyltransferase: NF683_14645.
(6) New starting compound: Dimethylbenzimidazole => N1-(5-Phospho-alpha-D-ribosyl)-5,6-dimethylbenzimidazole. Nicotinate D-ribonucleotide + Dimethylbenzimidazole <=> Nicotinate + N1-(5-Phospho-alpha-D-ribosyl)-5,6-dimethylbenzimidazole + H+ (R04148, EC 2.4.2.21). Catalysed by nicotinate-nucleotide--dimethylbenzimidazole phosphoribosyltransferase: cobT (NF683_14610).
(7) N1-(5-Phospho-alpha-D-ribosyl)-5,6-dimethylbenzimidazole => alpha-Ribazole. Reaction R04594.
(8) Adenosine-GDP-cobinamide + alpha-Ribazole => Cobamide coenzyme. Cobamide coenzyme + GMP <=> Adenosine-GDP-cobinamide + alpha-Ribazole (R05223, EC 2.7.8.26). Catalysed by adenosylcobinamide-GDP ribazoletransferase: cobS (NF683_14635).

[Ubiquinone biosynthesis, prokaryotes, chorismate (+ polyprenyl-PP) => ubiquinol (module M00117, complete in this genome)]
(1) Chorismate <=> 4-Hydroxybenzoate. Reaction R01302.
(2) 4-Hydroxybenzoate + all-trans-Polyprenyl diphosphate => 4-Hydroxy-3-polyprenylbenzoate. all-trans-Polyprenyl diphosphate + 4-Hydroxybenzoate <=> 4-Hydroxy-3-polyprenylbenzoate + Diphosphate (R05000, EC 2.5.1.39). Catalysed by 4-hydroxybenzoate polyprenyltransferase: ubiA (NF683_06705).
(3) 4-Hydroxy-3-polyprenylbenzoate => 2-Polyprenylphenol. 2-Polyprenylphenol + CO2 <=> 4-Hydroxy-3-polyprenylbenzoate (R04985, EC 4.1.1.98). Catalysed by 4-hydroxy-3-polyprenylbenzoate decarboxylase: ubiD (NF683_10005).
(4) 2-Polyprenylphenol => 2-Polyprenyl-6-hydroxyphenol. Reaction R08768.
(5) 2-Polyprenyl-6-hydroxyphenol => 2-Polyprenyl-6-methoxyphenol. 2-Polyprenyl-6-hydroxyphenol + S-Adenosyl-L-methionine <=> 2-Polyprenyl-6-methoxyphenol + S-Adenosyl-L-homocysteine (R08769, EC 2.1.1.222). Catalysed by 2-polyprenyl-6-hydroxyphenyl methylase / 3-demethylubiquinone-9 3-methyltransferase: ubiG (NF683_17125).
(6) 2-Polyprenyl-6-methoxyphenol => 2-Methoxy-6-all-trans-polyprenyl-1,4-benzoquinol. 2-Polyprenyl-6-methoxyphenol + Oxygen <=> 2-Methoxy-6-all-trans-polyprenyl-1,4-benzoquinol + H2O (R12658, EC 1.14.13.-). Catalysed by 2-octaprenyl-6-methoxyphenol hydroxylase: ubiH (NF683_07290).
(7) 2-Methoxy-6-all-trans-polyprenyl-1,4-benzoquinol => 5-Methoxy-2-methyl-3-(all-trans-polyprenyl)benzene-1,4-diol. S-Adenosyl-L-methionine + 2-Methoxy-6-all-trans-polyprenyl-1,4-benzoquinol <=> S-Adenosyl-L-homocysteine + 5-Methoxy-2-methyl-3-(all-trans-polyprenyl)benzene-1,4-diol (R09737, EC 2.1.1.201). Catalysed by demethylmenaquinone methyltransferase / 2-methoxy-6-polyprenyl-1,4-benzoquinol methylase: ubiE (NF683_03055).
(8) 5-Methoxy-2-methyl-3-(all-trans-polyprenyl)benzene-1,4-diol => 3-Demethylubiquinol. Reaction R12067.
(9) 3-Demethylubiquinol => Ubiquinol. S-Adenosyl-L-methionine + 3-Demethylubiquinol <=> S-Adenosyl-L-homocysteine + Ubiquinol (R12657, EC 2.1.1.64). Catalysed by 2-polyprenyl-6-hydroxyphenyl methylase / 3-demethylubiquinone-9 3-methyltransferase: ubiG.

[Pyridoxal phosphate biosynthesis, erythrose-4P => pyridoxal-P (module M00124, complete in this genome)]
(1) D-Erythrose 4-phosphate <=> 4-Phospho-D-erythronate. Reaction R01825.
(2) 4-Phospho-D-erythronate <=> 2-Oxo-3-hydroxy-4-phosphobutanoate. 4-Phospho-D-erythronate + NAD+ <=> 2-Oxo-3-hydroxy-4-phosphobutanoate + NADH + H+ (R04210, EC 1.1.1.290). Catalysed by erythronate-4-phosphate dehydrogenase: pdxB (NF683_13090).
(3) 2-Oxo-3-hydroxy-4-phosphobutanoate <=> O-Phospho-4-hydroxy-L-threonine. O-Phospho-4-hydroxy-L-threonine + 2-Oxoglutarate <=> 2-Oxo-3-hydroxy-4-phosphobutanoate + L-Glutamate (R05085, EC 2.6.1.52). Catalysed by phosphoserine aminotransferase: serC (NF683_17835).
(4) O-Phospho-4-hydroxy-L-threonine => 2-Amino-3-oxo-4-phosphonooxybutyrate. O-Phospho-4-hydroxy-L-threonine + NAD+ <=> 2-Amino-3-oxo-4-phosphonooxybutyrate + NADH + H+ (R05681, EC 1.1.1.262). Catalysed by 4-hydroxythreonine-4-phosphate dehydrogenase: pdxA (NF683_02005).
(5) 2-Amino-3-oxo-4-phosphonooxybutyrate => 3-Amino-2-oxopropyl phosphate. 2-Amino-3-oxo-4-phosphonooxybutyrate <=> 3-Amino-2-oxopropyl phosphate + CO2 (R07406, EC 1.1.1.262). Catalysed by 4-hydroxythreonine-4-phosphate dehydrogenase: pdxA.
(6) 3-Amino-2-oxopropyl phosphate => Pyridoxine phosphate. 3-Amino-2-oxopropyl phosphate + 1-Deoxy-D-xylulose 5-phosphate <=> Pyridoxine phosphate + Orthophosphate + 2 H2O (R05838, EC 2.6.99.2). Catalysed by pyridoxine 5-phosphate synthase: pdxJ (NF683_19055).
(7) Pyridoxine phosphate => Pyridoxal phosphate. Pyridoxine phosphate + Oxygen <=> Hydrogen peroxide + Pyridoxal phosphate (R00278, EC 1.4.3.5). Catalysed by pyridoxamine 5'-phosphate oxidase: pdxH (NF683_16970).

[Biotin biosynthesis, pimeloyl-ACP/CoA => biotin (module M00123, complete in this genome)]
(1) Pimeloyl-[acyl-carrier protein] => 8-Amino-7-oxononanoate. Pimeloyl-[acyl-carrier protein] + L-Alanine <=> 8-Amino-7-oxononanoate + Acyl-carrier protein + CO2 (R10124, EC 2.3.1.47). Catalysed by 8-amino-7-oxononanoate synthase: bioF (NF683_10290).
(2) New starting compound: Pimeloyl-CoA => 8-Amino-7-oxononanoate. Pimeloyl-CoA + L-Alanine <=> 8-Amino-7-oxononanoate + CoA + CO2 (R03210, EC 2.3.1.47). Catalysed by 8-amino-7-oxononanoate synthase: bioF.
(3) 8-Amino-7-oxononanoate => 7,8-Diaminononanoate. S-Adenosyl-L-methionine + 8-Amino-7-oxononanoate <=> S-Adenosyl-4-methylthio-2-oxobutanoate + 7,8-Diaminononanoate (R03231, EC 2.6.1.62). Catalysed by adenosylmethionine---8-amino-7-oxononanoate aminotransferase: bioA (NF683_10270).
(4) 7,8-Diaminononanoate => Dethiobiotin. ATP + 7,8-Diaminononanoate + CO2 <=> ADP + Orthophosphate + Dethiobiotin (R03182, EC 6.3.3.3). Catalysed by dethiobiotin synthetase: bioD (NF683_10275).
(5) Dethiobiotin => Biotin. Dethiobiotin + Sulfur donor + 2 S-Adenosyl-L-methionine + 2 e- + 2 H+ <=> Biotin + 2 L-Methionine + 2 5'-Deoxyadenosine (R01078, EC 2.8.1.6). Catalysed by biotin synthase: bioB (NF683_10295).

[Adenine ribonucleotide biosynthesis, IMP => ADP,ATP (module M00049, complete in this genome)]
(1) IMP => N6-(1,2-Dicarboxyethyl)-AMP. GTP + IMP + L-Aspartate <=> GDP + Orthophosphate + N6-(1,2-Dicarboxyethyl)-AMP (R01135, EC 6.3.4.4). Catalysed by adenylosuccinate synthase: NF683_19810.
(2) N6-(1,2-Dicarboxyethyl)-AMP => AMP. N6-(1,2-Dicarboxyethyl)-AMP <=> Fumarate + AMP (R01083, EC 4.3.2.2). Catalysed by adenylosuccinate lyase: purB (NF683_12975).
(3) AMP => ADP. ATP + AMP <=> 2 ADP (R00127, EC 2.7.4.3). Catalysed by adenylate kinase: adk (NF683_02795).
(4) ADP => ATP. ATP + NDP <=> ADP + Nucleoside triphosphate (R00331, EC 2.7.4.6). Catalysed by nucleoside-diphosphate kinase: ndk (NF683_10430).

[Coenzyme A biosynthesis, pantothenate => CoA (module M00120, complete in this genome)]
(1) Pantothenate => D-4'-Phosphopantothenate. Reaction R03018.
(2) D-4'-Phosphopantothenate => (R)-4'-Phosphopantothenoyl-L-cysteine. CTP + D-4'-Phosphopantothenate + L-Cysteine <=> CMP + Diphosphate + (R)-4'-Phosphopantothenoyl-L-cysteine (R04231, EC 6.3.2.5). Catalysed by phosphopantothenoylcysteine decarboxylase / phosphopantothenate---cysteine ligase: coaBC (NF683_09820).
(3) (R)-4'-Phosphopantothenoyl-L-cysteine => Pantetheine 4'-phosphate. (R)-4'-Phosphopantothenoyl-L-cysteine <=> Pantetheine 4'-phosphate + CO2 (R03269, EC 4.1.1.36). Catalysed by phosphopantothenoylcysteine decarboxylase / phosphopantothenate---cysteine ligase: coaBC.
(4) Pantetheine 4'-phosphate => Dephospho-CoA. ATP + Pantetheine 4'-phosphate <=> Diphosphate + Dephospho-CoA (R03035, EC 2.7.7.3). Catalysed by pantetheine-phosphate adenylyltransferase: coaD (NF683_03190).
(5) Dephospho-CoA => CoA. ATP + Dephospho-CoA <=> ADP + CoA (R00130, EC 2.7.1.24). Catalysed by dephospho-CoA kinase: coaE (NF683_17785).

[Lipoic acid biosynthesis, plants and bacteria, octanoyl-ACP => dihydrolipoyl-E2/H (module M00881, complete in this genome)]
(1) Octanoyl-[acp] => [Lipoyl-carrier protein E2]-N6-octanoyl-L-lysine. Octanoyl-[acp] + Lipoyl-carrier protein E2 <=> [Lipoyl-carrier protein E2]-N6-octanoyl-L-lysine + Acyl-carrier protein (R12427, EC 2.3.1.181). Catalysed by lipoyl(octanoyl) transferase: lipB (NF683_15690).
(2) [Lipoyl-carrier protein E2]-N6-octanoyl-L-lysine => Enzyme N6-(dihydrolipoyl)lysine. [Lipoyl-carrier protein E2]-N6-octanoyl-L-lysine + [Fe-S] cluster scaffold protein carrying a [4Fe-4S]2+ cluster + 2 S-Adenosyl-L-methionine + 2 Reduced [2Fe-2S] ferredoxin + 8 H+ <=> Enzyme N6-(dihydrolipoyl)lysine + [Fe-S] cluster scaffold protein + 2 Hydrogen sulfide + 4 Fe2+ + 2 L-Methionine + 2 5'-Deoxyadenosine + 2 Oxidized [2Fe-2S] ferredoxin (R12423, EC 2.8.1.8). Catalysed by lipoyl synthase: lipA (NF683_15695).
(3) From the substrate of step 1: Octanoyl-[acp] => [Glycine cleavage system H]-N6-octanoyl-L-lysine. Octanoyl-[acp] + Glycine cleavage system H <=> [Glycine cleavage system H]-N6-octanoyl-L-lysine + Acyl-carrier protein (R12428, EC 2.3.1.181). Catalysed by lipoyl(octanoyl) transferase: lipB.
(4) [Glycine cleavage system H]-N6-octanoyl-L-lysine => Dihydrolipoylprotein. [Glycine cleavage system H]-N6-octanoyl-L-lysine + [Fe-S] cluster scaffold protein carrying a [4Fe-4S]2+ cluster + 2 S-Adenosyl-L-methionine + 2 Reduced [2Fe-2S] ferredoxin + 8 H+ <=> Dihydrolipoylprotein + [Fe-S] cluster scaffold protein + 2 Hydrogen sulfide + 4 Fe2+ + 2 L-Methionine + 2 5'-Deoxyadenosine + 2 Oxidized [2Fe-2S] ferredoxin (R12424, EC 2.8.1.8). Catalysed by lipoyl synthase: lipA.

[Pantothenate biosynthesis, valine/L-aspartate => pantothenate (module M00119, complete in this genome)]
(1) L-Valine <=> 3-Methyl-2-oxobutanoic acid. L-Valine + 2-Oxoglutarate <=> 3-Methyl-2-oxobutanoic acid + L-Glutamate (R01214, EC 2.6.1.42). Catalysed by branched-chain amino acid aminotransferase: NF683_10640.
(2) 3-Methyl-2-oxobutanoic acid => 2-Dehydropantoate. 5,10-Methylenetetrahydrofolate + 3-Methyl-2-oxobutanoic acid + H2O <=> Tetrahydrofolate + 2-Dehydropantoate (R01226, EC 2.1.2.11). Catalysed by 3-methyl-2-oxobutanoate hydroxymethyltransferase: panB (NF683_08955), panB (NF683_13405).
(3) 2-Dehydropantoate => (R)-Pantoate. Reaction R02472.
(4) New starting compound: L-Aspartate => beta-Alanine. Reaction R00489.
(5) (R)-Pantoate + beta-Alanine => Pantothenate. ATP + (R)-Pantoate + beta-Alanine <=> AMP + Diphosphate + Pantothenate (R02473, EC 6.3.2.1). Catalysed by pantoate--beta-alanine ligase: panC (NF683_08950).

[Glutathione biosynthesis, glutamate => glutathione (module M00118, complete in this genome)]
(1) L-Glutamate => gamma-L-Glutamyl-L-cysteine. ATP + L-Glutamate + L-Cysteine <=> ADP + Orthophosphate + gamma-L-Glutamyl-L-cysteine (R00894, EC 6.3.2.2). Catalysed by glutamate---cysteine ligase: gshA (NF683_20920).
(2) gamma-L-Glutamyl-L-cysteine => Glutathione. ATP + gamma-L-Glutamyl-L-cysteine + Glycine <=> ADP + Orthophosphate + Glutathione (R00497, EC 6.3.2.3). Catalysed by glutathione synthase: gshB (NF683_07335).

[Cobalamin biosynthesis, aerobic, uroporphyrinogen III => precorrin 2 => cobyrinate a,c-diamide (module M00925, partly present)]
(1) Uroporphyrinogen III => Precorrin 2. 2 S-Adenosyl-L-methionine + Uroporphyrinogen III <=> 2 S-Adenosyl-L-homocysteine + Precorrin 2 (R03194, EC 2.1.1.107). Catalysed by uroporphyrin-III C-methyltransferase: cobA (NF683_11785), cobA (NF683_16125).
(2) Precorrin 2 => Precorrin 3A. S-Adenosyl-L-methionine + Precorrin 2 <=> S-Adenosyl-L-homocysteine + Precorrin 3A + H+ (R03948, EC 2.1.1.130). Catalysed by precorrin-2/cobalt-factor-2 C20-methyltransferase: cobI (NF683_14730).
(3) Precorrin 3A => Precorrin 3B. Reaction R05217.
(4) Precorrin 3B => Precorrin 4. S-Adenosyl-L-methionine + Precorrin 3B <=> S-Adenosyl-L-homocysteine + Precorrin 4 (R05180, EC 2.1.1.131). Catalysed by precorrin-3B C17-methyltransferase / cobalt-factor III methyltransferase: cobJ (NF683_14735).
(5) Precorrin 4 => Precorrin 5. S-Adenosyl-L-methionine + Precorrin 4 <=> S-Adenosyl-L-homocysteine + Precorrin 5 (R05181, EC 2.1.1.133). Catalysed by precorrin-4/cobalt-precorrin-4 C11-methyltransferase: cobM (NF683_14755).
(6) Precorrin 5 => Precorrin 6X. Precorrin 6X + Acetate + S-Adenosyl-L-homocysteine <=> Precorrin 5 + S-Adenosyl-L-methionine + H2O (R05219, EC 2.1.1.152). Catalysed by precorrin-6A synthase: cobF (NF683_14760).
(7) Precorrin 6X => Precorrin 6Y. Reaction R05150.
(8) Precorrin 6Y => Precorrin 8X. 2 S-Adenosyl-L-methionine + Precorrin 6Y <=> 2 S-Adenosyl-L-homocysteine + Precorrin 8X + CO2 (R05149, EC 2.1.1.132). Catalysed by precorrin-6B C5,15-methyltransferase / cobalt-precorrin-6B C5,C15-methyltransferase: cbiE (NF683_14745).
(9) Precorrin 8X => Hydrogenobyrinate. Reaction R05177.
(10) Hydrogenobyrinate => Hydrogenobyrinate a,c diamide. Hydrogenobyrinate + 2 L-Glutamine + 2 ATP + 2 H2O <=> Hydrogenobyrinate a,c diamide + 2 Orthophosphate + 2 L-Glutamate + 2 ADP (R05224, EC 6.3.5.9). Catalysed by cobyrinic acid a,c-diamide synthase: NF683_14705.
(11) Hydrogenobyrinate a,c diamide => Cob(II)yrinate a,c diamide. Hydrogenobyrinate a,c diamide + Cobalt ion + ATP + H2O <=> Cob(II)yrinate a,c diamide + Orthophosphate + ADP + H+ (R05227, EC 6.6.1.2). Catalysed by cobaltochelatase CobN: cobN (NF683_14715).

[Pimeloyl-ACP biosynthesis, BioC-BioH pathway, malonyl-ACP => pimeloyl-ACP (module M00572, partly present)]
(1) Malonyl-[acyl-carrier protein] => Malonyl-[acp] methyl ester. S-Adenosyl-L-methionine + Malonyl-[acyl-carrier protein] <=> S-Adenosyl-L-homocysteine + Malonyl-[acp] methyl ester (R09543, EC 2.1.1.197). Catalysed by malonyl-CoA O-methyltransferase: bioC (NF683_10280).
(2) Malonyl-[acp] methyl ester => 3-Ketoglutaryl-[acp] methyl ester. Malonyl-[acp] methyl ester + Malonyl-[acyl-carrier protein] <=> 3-Ketoglutaryl-[acp] methyl ester + CO2 + Acyl-carrier protein (R10115, EC 2.3.1.179, 2.3.1.41). Catalysed by 3-oxoacyl-[acyl-carrier-protein] synthase I: fabB (NF683_07850); 3-oxoacyl-[acyl-carrier-protein] synthase II: fabF (NF683_02335), fabF (NF683_19250).
(3) 3-Ketoglutaryl-[acp] methyl ester => 3-Hydroxyglutaryl-[acp] methyl ester. Reaction R10116.
(4) 3-Hydroxyglutaryl-[acp] methyl ester => Enoylglutaryl-[acp] methyl ester. 3-Hydroxyglutaryl-[acp] methyl ester <=> Enoylglutaryl-[acp] methyl ester + H2O (R10117, EC 4.2.1.59). Catalysed by 3-hydroxyacyl-[acyl-carrier-protein] dehydratase: fabZ (NF683_09960).
(5) Enoylglutaryl-[acp] methyl ester => Glutaryl-[acp] methyl ester. Reaction R10118.
(6) Glutaryl-[acp] methyl ester => 3-Ketopimeloyl-[acp] methyl ester. Glutaryl-[acp] methyl ester + Malonyl-[acyl-carrier protein] <=> 3-Ketopimeloyl-[acp] methyl ester + CO2 + Acyl-carrier protein (R10119, EC 2.3.1.179, 2.3.1.41). Catalysed by 3-oxoacyl-[acyl-carrier-protein] synthase I: fabB; 3-oxoacyl-[acyl-carrier-protein] synthase II: fabF.
(7) 3-Ketopimeloyl-[acp] methyl ester => 3-Hydroxypimeloyl-[acp] methyl ester. Reaction R10120.
(8) 3-Hydroxypimeloyl-[acp] methyl ester => Enoylpimeloyl-[acp] methyl ester. 3-Hydroxypimeloyl-[acp] methyl ester <=> Enoylpimeloyl-[acp] methyl ester + H2O (R10121, EC 4.2.1.59). Catalysed by 3-hydroxyacyl-[acyl-carrier-protein] dehydratase: fabZ.
(9) Enoylpimeloyl-[acp] methyl ester => Pimeloyl-[acyl-carrier protein] methyl ester. Reaction R10122.
(10) Pimeloyl-[acyl-carrier protein] methyl ester => Pimeloyl-[acyl-carrier protein]. Pimeloyl-[acyl-carrier protein] methyl ester + H2O <=> Pimeloyl-[acyl-carrier protein] + Methanol (R09725, EC 3.1.1.85). Catalysed by pimeloyl-[acyl-carrier protein] methyl ester esterase: NF683_10285.

[Thiamine biosynthesis, prokaryotes, AIR (+ DXP/glycine) => TMP/TPP (module M00895, partly present)]
(1) Sulfur-carrier protein => Adenylyl-[sulfur-carrier protein]. Reaction R07459.
(2) Adenylyl-[sulfur-carrier protein] => Thiocarboxy-[sulfur-carrier protein]. Reaction R07461.
(3) New starting compound: Glycine => Iminoglycine. Glycine + Oxygen <=> Iminoglycine + Hydrogen peroxide (R07463, EC 1.4.3.19). Catalysed by glycine oxidase: thiO (NF683_03525).
(4) 1-Deoxy-D-xylulose 5-phosphate + Iminoglycine + Thiocarboxy-[sulfur-carrier protein] => 2-[(2R,5Z)-2-Carboxy-4-methylthiazol-5(2H)-ylidene]ethyl phosphate. 1-Deoxy-D-xylulose 5-phosphate + Iminoglycine + Thiocarboxy-[sulfur-carrier protein] <=> 2-[(2R,5Z)-2-Carboxy-4-methylthiazol-5(2H)-ylidene]ethyl phosphate + Sulfur-carrier protein + 2 H2O (R10247, EC 2.8.1.10). Catalysed by thiazole synthase: NF683_06350.
(5) 2-[(2R,5Z)-2-Carboxy-4-methylthiazol-5(2H)-ylidene]ethyl phosphate => 2-(2-Carboxy-4-methylthiazol-5-yl)ethyl phosphate. Reaction R09977.
(6) New starting compound: Aminoimidazole ribotide => 4-Amino-2-methyl-5-(phosphooxymethyl)pyrimidine. Aminoimidazole ribotide + S-Adenosyl-L-methionine <=> 4-Amino-2-methyl-5-(phosphooxymethyl)pyrimidine + 5'-Deoxyadenosine + L-Methionine + Formate + CO (R03472, EC 4.1.99.17). Catalysed by phosphomethylpyrimidine synthase: thiC (NF683_12170).
(7) 4-Amino-2-methyl-5-(phosphooxymethyl)pyrimidine => 4-Amino-5-hydroxymethyl-2-methylpyrimidine diphosphate. Reaction R04509.
(8) 4-Amino-5-hydroxymethyl-2-methylpyrimidine diphosphate + 2-(2-Carboxy-4-methylthiazol-5-yl)ethyl phosphate => Thiamin monophosphate. 4-Amino-5-hydroxymethyl-2-methylpyrimidine diphosphate + 2-(2-Carboxy-4-methylthiazol-5-yl)ethyl phosphate <=> Thiamin monophosphate + Diphosphate + CO2 (R10712, EC 2.5.1.3). Catalysed by thiamine-phosphate pyrophosphorylase: thiE (NF683_08220).
(9) Thiamin monophosphate => Thiamin diphosphate. ATP + Thiamin monophosphate <=> ADP + Thiamin diphosphate (R00617, EC 2.7.4.16). Catalysed by thiamine-monophosphate kinase: thiL (NF683_20990).

[NAD biosynthesis, aspartate => quinolinate => NAD (module M00115, partly present)]
(1) L-Aspartate => Iminoaspartate. L-Aspartate + Oxygen <=> Iminoaspartate + Hydrogen peroxide (R00481, EC 1.4.3.16). Catalysed by L-aspartate oxidase: nadB (NF683_13775).
(2) Iminoaspartate => Quinolinate. Quinolinate + 2 H2O + Orthophosphate <=> Iminoaspartate + Glycerone phosphate (R04292, EC 2.5.1.72). Catalysed by quinolinate synthase: nadA (NF683_02915).
(3) Quinolinate => Nicotinate D-ribonucleotide. Nicotinate D-ribonucleotide + Diphosphate + CO2 <=> Quinolinate + 5-Phospho-alpha-D-ribose 1-diphosphate (R03348, EC 2.4.2.19). Catalysed by nicotinate-nucleotide pyrophosphorylase (carboxylating): nadC (NF683_02815).
(4) Nicotinate D-ribonucleotide => Deamino-NAD+. ATP + Nicotinate D-ribonucleotide <=> Diphosphate + Deamino-NAD+ (R03005, EC 2.7.7.18). Catalysed by nicotinate-nucleotide adenylyltransferase: nadD (NF683_15645).
(5) Deamino-NAD+ => NAD+. Reaction R00189 or R00257.

[Molybdenum cofactor biosynthesis, GTP => molybdenum cofactor (module M00880, partly present)]
(1) GTP => (8S)-3',8-Cyclo-7,8-dihydroguanosine 5'-triphosphate. GTP + S-Adenosyl-L-methionine + Reduced acceptor <=> (8S)-3',8-Cyclo-7,8-dihydroguanosine 5'-triphosphate + 5'-Deoxyadenosine + L-Methionine + Acceptor (R09394, EC 4.1.99.22). Catalysed by GTP 3',8-cyclase: moaA (NF683_04135), moaA (NF683_18225).
(2) (8S)-3',8-Cyclo-7,8-dihydroguanosine 5'-triphosphate => Precursor Z. (8S)-3',8-Cyclo-7,8-dihydroguanosine 5'-triphosphate + H2O <=> Precursor Z + Diphosphate (R11372, EC 4.6.1.17). Catalysed by cyclic pyranopterin monophosphate synthase: moaC (NF683_16250).
(3) Precursor Z => Molybdopterin. Precursor Z + 2 Thiocarboxy-[sulfur-carrier protein] <=> Molybdopterin + 2 Sulfur-carrier protein (R09395, EC 2.8.1.12). Catalysed by molybdopterin synthase catalytic subunit: moaE (NF683_16255).
(4) Molybdopterin => Adenylated molybdopterin. ATP + Molybdopterin <=> Diphosphate + Adenylated molybdopterin (R09726, EC 2.7.7.75). Catalysed by molybdopterin adenylyltransferase: moaB (NF683_04070), moaB (NF683_18240).
(5) Adenylated molybdopterin => Molybdoenzyme molybdenum cofactor. Reaction R09735.

[Pyrimidine ribonucleotide biosynthesis, UMP => UDP/UTP,CDP/CTP (module M00052, partly present)]
(1) UMP <=> UDP. ATP + UMP <=> ADP + UDP (R00158, EC 2.7.4.22). Catalysed by uridylate kinase: pyrH (NF683_09915).
(2) UDP <=> UTP. ATP + UDP <=> ADP + UTP (R00156, EC 2.7.4.6). Catalysed by nucleoside-diphosphate kinase: ndk.
(3) UTP => CTP. Reaction R00571 or R00573.
(4) CTP <=> CDP. ATP + CDP <=> ADP + CTP (R00570, EC 2.7.4.6). Catalysed by nucleoside-diphosphate kinase: ndk.

[Further reactions]
Cobalt-sirohydrochlorin => Cobalt-factor III. Cobalt-sirohydrochlorin + S-Adenosyl-L-methionine <=> Cobalt-factor III + S-Adenosyl-L-homocysteine (R05808, EC 2.1.1.151). Catalysed by precorrin-2/cobalt-factor-2 C20-methyltransferase: cobI.
Cobalt-factor III => Cobalt-precorrin 4. S-Adenosyl-L-methionine + Cobalt-factor III + Reduced acceptor <=> S-Adenosyl-L-homocysteine + Cobalt-precorrin 4 + Acceptor (R11580, EC 2.1.1.272). Catalysed by precorrin-3B C17-methyltransferase / cobalt-factor III methyltransferase: cobJ.
Cobalt-precorrin 4 => Cobalt-precorrin 5A. Cobalt-precorrin 4 + S-Adenosyl-L-methionine <=> Cobalt-precorrin 5A + S-Adenosyl-L-homocysteine (R05810, EC 2.1.1.271). Catalysed by precorrin-4/cobalt-precorrin-4 C11-methyltransferase: cobM.
Cobalt-dihydro-precorrin 6 => Cobalt-precorrin 7. Cobalt-dihydro-precorrin 6 + S-Adenosyl-L-methionine <=> Cobalt-precorrin 7 + S-Adenosyl-L-homocysteine + CO2 (R07774, EC 2.1.1.196). Catalysed by precorrin-6B C5,15-methyltransferase / cobalt-precorrin-6B C5,C15-methyltransferase: cbiE.
Cobalt-precorrin 7 => Cobalt-precorrin 8. Cobalt-precorrin 7 + S-Adenosyl-L-methionine <=> Cobalt-precorrin 8 + S-Adenosyl-L-homocysteine (R07775, EC 2.1.1.289). Catalysed by precorrin-6B C5,15-methyltransferase / cobalt-precorrin-6B C5,C15-methyltransferase: cbiE.
Cobyrinate => Cob(II)yrinate a,c diamide. Cobyrinate + 2 L-Glutamine + 2 ATP + 2 H2O <=> Cob(II)yrinate a,c diamide + 2 L-Glutamate + 2 ADP + 2 Orthophosphate (R05815, EC 6.3.5.11). Catalysed by cobyrinic acid a,c-diamide synthase: NF683_14705.
GTP => 2,5-Diamino-6-(5-phospho-D-ribosylamino)pyrimidin-4(3H)-one. GTP + 4 H2O <=> Formate + 2,5-Diamino-6-(5-phospho-D-ribosylamino)pyrimidin-4(3H)-one + 2 Orthophosphate (R00425, EC 3.5.4.25). Catalysed by GTP cyclohydrolase II: ribA (NF683_06090), ribA (NF683_12330); 3,4-dihydroxy 2-butanone 4-phosphate synthase / GTP cyclohydrolase II: ribBA (NF683_21005).
2,5-Diamino-6-(5-phospho-D-ribosylamino)pyrimidin-4(3H)-one => 5-Amino-6-(5'-phosphoribosylamino)uracil. 2,5-Diamino-6-(5-phospho-D-ribosylamino)pyrimidin-4(3H)-one + H2O <=> 5-Amino-6-(5'-phosphoribosylamino)uracil + Ammonia (R03459, EC 3.5.4.26). Catalysed by diaminohydroxyphosphoribosylaminopyrimidine deaminase / 5-amino-6-(5-phosphoribosylamino)uracil reductase: ribD (NF683_21010).
5-Amino-6-(5'-phosphoribosylamino)uracil => 5-Amino-6-(5'-phospho-D-ribitylamino)uracil. 5-Amino-6-(5'-phospho-D-ribitylamino)uracil + NADP+ <=> 5-Amino-6-(5'-phosphoribosylamino)uracil + NADPH + H+ (R03458, EC 1.1.1.193). Catalysed by diaminohydroxyphosphoribosylaminopyrimidine deaminase / 5-amino-6-(5-phosphoribosylamino)uracil reductase: ribD.
D-Ribulose 5-phosphate => L-3,4-Dihydroxybutan-2-one 4-phosphate. D-Ribulose 5-phosphate <=> L-3,4-Dihydroxybutan-2-one 4-phosphate + Formate (R07281, EC 4.1.99.12). Catalysed by 3,4-dihydroxy 2-butanone 4-phosphate synthase / GTP cyclohydrolase II: ribBA.
1,4-Dihydroxy-2-naphthoate + all-trans-Polyprenyl diphosphate => Demethylmenaquinol. all-trans-Polyprenyl diphosphate + 1,4-Dihydroxy-2-naphthoate <=> Demethylmenaquinol + Diphosphate + CO2 (R10757, EC 2.5.1.74). Catalysed by 1,4-dihydroxy-2-naphthoate polyprenyltransferase: menA (NF683_18220).
Demethylmenaquinol => Menaquinol. Demethylmenaquinol + S-Adenosyl-L-methionine <=> Menaquinol + S-Adenosyl-L-homocysteine (R09736, EC 2.1.1.163). Catalysed by demethylmenaquinone methyltransferase / 2-methoxy-6-polyprenyl-1,4-benzoquinol methylase: ubiE.
Coproporphyrin III => Fe-coproporphyrin III. Fe-coproporphyrin III + 2 H+ <=> Coproporphyrin III + Fe2+ (R11329, EC 4.99.1.9). Catalysed by protoporphyrin/coproporphyrin ferrochelatase: hemH.
L-Tryptophan => L-Formylkynurenine. L-Tryptophan + Oxygen <=> L-Formylkynurenine (R00678, EC 1.13.11.11). Catalysed by tryptophan 2,3-dioxygenase: kynA (NF683_06550).
3-Hydroxy-L-kynurenine => 3-Hydroxyanthranilate. 3-Hydroxy-L-kynurenine + H2O <=> 3-Hydroxyanthranilate + L-Alanine (R02668, EC 3.7.1.3). Catalysed by kynureninase: kynU (NF683_06560).
7,8-Dihydroneopterin => 6-(Hydroxymethyl)-7,8-dihydropterin. 7,8-Dihydroneopterin <=> Glycolaldehyde + 6-(Hydroxymethyl)-7,8-dihydropterin (R03504, EC 4.1.2.25). Catalysed by 7,8-dihydroneopterin aldolase/epimerase/oxygenase: folB (NF683_01975).
6-(Hydroxymethyl)-7,8-dihydropterin => Dihydropteroate. 6-(Hydroxymethyl)-7,8-dihydropterin + 4-Aminobenzoate <=> Dihydropteroate + H2O (R03066, EC 2.5.1.15). Catalysed by dihydropteroate synthase: folP (NF683_08870).
6-Hydroxymethyl-7,8-dihydropterin diphosphate => Dihydropteroate. 6-Hydroxymethyl-7,8-dihydropterin diphosphate + 4-Aminobenzoate <=> Diphosphate + Dihydropteroate (R03067, EC 2.5.1.15). Catalysed by dihydropteroate synthase: folP.
Dihydropteroate => Dihydrofolate. ATP + Dihydropteroate + L-Glutamate <=> ADP + Orthophosphate + Dihydrofolate (R02237, EC 6.3.2.12, 6.3.2.17). Catalysed by dihydrofolate synthase / folylpolyglutamate synthase: folC (NF683_16065).
L-Glutamine => Carbamoyl phosphate. 2 ATP + L-Glutamine + HCO3- + H2O <=> 2 ADP + Orthophosphate + L-Glutamate + Carbamoyl phosphate (R00575, EC 6.3.5.5). Catalysed by carbamoyl-phosphate synthase large subunit: carB (NF683_08845); carbamoyl-phosphate synthase small subunit: carA (NF683_08840).
Carbamoyl phosphate => N-Carbamoyl-L-aspartate. Carbamoyl phosphate + L-Aspartate <=> Orthophosphate + N-Carbamoyl-L-aspartate (R01397, EC 2.1.3.2). Catalysed by aspartate carbamoyltransferase catalytic subunit: pyrB (NF683_07350).
N-Carbamoyl-L-aspartate => (S)-Dihydroorotate. (S)-Dihydroorotate + H2O <=> N-Carbamoyl-L-aspartate (R01993, EC 3.5.2.3). Catalysed by dihydroorotase: pyrC (NF683_17320).
Orotate + 5-Phospho-alpha-D-ribose 1-diphosphate => Orotidine 5'-phosphate. Orotidine 5'-phosphate + Diphosphate <=> Orotate + 5-Phospho-alpha-D-ribose 1-diphosphate (R01870, EC 2.4.2.10). Catalysed by orotate phosphoribosyltransferase: pyrE (NF683_06915).
Orotidine 5'-phosphate => UMP. Orotidine 5'-phosphate <=> UMP + CO2 (R00965, EC 4.1.1.23). Catalysed by orotidine-5'-phosphate decarboxylase: pyrF (NF683_13745).
8-Amino-7-(carboxyamino)nonanoate => Dethiobiotin. 8-Amino-7-(carboxyamino)nonanoate + ATP <=> Dethiobiotin + ADP + Orthophosphate (R12934, EC 6.3.3.3). Catalysed by dethiobiotin synthetase: bioD.
5,10-Methylenetetrahydrofolate <=> 5,10-Methenyltetrahydrofolate. 5,10-Methylenetetrahydrofolate + NADP+ <=> 5,10-Methenyltetrahydrofolate + NADPH (R01220, EC 1.5.1.5). Catalysed by methylenetetrahydrofolate dehydrogenase (NADP+) / methenyltetrahydrofolate cyclohydrolase: folD (NF683_17310).
5,10-Methenyltetrahydrofolate <=> 10-Formyltetrahydrofolate. 5,10-Methenyltetrahydrofolate + H2O <=> 10-Formyltetrahydrofolate + H+ (R01655, EC 3.5.4.9). Catalysed by methylenetetrahydrofolate dehydrogenase (NADP+) / methenyltetrahydrofolate cyclohydrolase: folD.
Chorismate => 4-Amino-4-deoxychorismate. Chorismate + L-Glutamine <=> 4-Amino-4-deoxychorismate + L-Glutamate (R01716, EC 2.6.1.85). Catalysed by para-aminobenzoate synthetase component I: pabB (NF683_13710).
4-Amino-4-deoxychorismate => 4-Aminobenzoate. 4-Amino-4-deoxychorismate <=> 4-Aminobenzoate + Pyruvate (R05553, EC 4.1.3.38). Catalysed by 4-amino-4-deoxychorismate lyase: pabC (NF683_19245).
Heme => Heme O. Heme + H2O + trans,trans-Farnesyl diphosphate <=> Heme O + Diphosphate (R07411, EC 2.5.1.141). Catalysed by heme o synthase: cyoE (NF683_12105).
GTP => 7,8-Dihydroneopterin 3'-triphosphate. GTP + H2O <=> 7,8-Dihydroneopterin 3'-triphosphate + Formate (R00424, EC 3.5.4.16). Catalysed by GTP cyclohydrolase IA: folE (NF683_18020); GTP cyclohydrolase IB: folE2 (NF683_02195).
4-Methyl-5-(2-phosphooxyethyl)thiazole + 4-Amino-5-hydroxymethyl-2-methylpyrimidine diphosphate => Thiamin monophosphate. 4-Amino-5-hydroxymethyl-2-methylpyrimidine diphosphate + 4-Methyl-5-(2-phosphooxyethyl)thiazole <=> Diphosphate + Thiamin monophosphate (R03223, EC 2.5.1.3). Catalysed by thiamine-phosphate pyrophosphorylase: thiE.
Tetrahydrofolate <=> THF-L-glutamate. ATP + Tetrahydrofolate + L-Glutamate <=> ADP + Orthophosphate + THF-L-glutamate (R00942, EC 6.3.2.17). Catalysed by dihydrofolate synthase / folylpolyglutamate synthase: folC.
UDP-glucuronate <=> UDP-D-galacturonate (R01385, EC 5.1.3.6). Catalysed by UDP-glucuronate 4-epimerase: NF683_18170.
5-(2-Hydroxyethyl)-4-methylthiazole => 4-Methyl-5-(2-phosphooxyethyl)thiazole. ATP + 5-(2-Hydroxyethyl)-4-methylthiazole <=> ADP + 4-Methyl-5-(2-phosphooxyethyl)thiazole (R04448, EC 2.7.1.50). Catalysed by hydroxyethylthiazole kinase: thiM (NF683_08225).
Enzyme N6-(dihydrolipoyl)lysine <=> Enzyme N6-(lipoyl)lysine. Enzyme N6-(dihydrolipoyl)lysine + NAD+ <=> Enzyme N6-(lipoyl)lysine + NADH + H+ (R07618, EC 1.8.1.4). Catalysed by dihydrolipoyl dehydrogenase: lpdA (NF683_12755).
L-Methionine => S-Adenosyl-L-methionine. Orthophosphate + Diphosphate + S-Adenosyl-L-methionine <=> ATP + L-Methionine + H2O (R00177, EC 2.5.1.6). Catalysed by S-adenosylmethionine synthetase: metK (NF683_07430).
Nicotinate => Nicotinate D-ribonucleotide. Nicotinate D-ribonucleotide + Diphosphate + ADP + Orthophosphate <=> Nicotinate + 5-Phospho-alpha-D-ribose 1-diphosphate + ATP + H2O + H+ (R01724, EC 6.3.4.21). Catalysed by nicotinate phosphoribosyltransferase: pncB (NF683_00460).
Cob(I)alamin => Cobamide coenzyme. ATP + Cob(I)alamin <=> Triphosphate + Cobamide coenzyme (R01492, EC 2.5.1.17). Catalysed by cob(I)alamin adenosyltransferase: cobO.
3-(4-Hydroxyphenyl)pyruvate => Homogentisate. 3-(4-Hydroxyphenyl)pyruvate + Oxygen <=> Homogentisate + CO2 (R02521, EC 1.13.11.27). Catalysed by 4-hydroxyphenylpyruvate dioxygenase: hppD (NF683_05370).
Reduced FMN => Dimethylbenzimidazole. Reduced FMN + Oxygen <=> Dimethylbenzimidazole + D-Erythrose 4-phosphate + H2O (R09083, EC 1.13.11.79). Catalysed by 5,6-dimethylbenzimidazole synthase: bluB (NF683_00930).
THF-polyglutamate <=> THF-polyglutamate. ATP + THF-polyglutamate(n) + L-Glutamate <=> ADP + Orthophosphate + THF-polyglutamate(n+1) (R04241, EC 6.3.2.17). Catalysed by dihydrofolate synthase / folylpolyglutamate synthase: folC.

[Other genes on the map]
folK (NF683_01980): 2-amino-4-hydroxy-6-hydroxymethyldihydropteridine diphosphokinase [K00950; EC 2.7.6.3]
folK (NF683_06000): 2-amino-4-hydroxy-6-hydroxymethyldihydropteridine diphosphokinase [K00950; EC 2.7.6.3]
folK (NF683_08960): 2-amino-4-hydroxy-6-hydroxymethyldihydropteridine diphosphokinase [K00950; EC 2.7.6.3]

[Modules complete in this genome]
Riboflavin biosynthesis, plants and bacteria, GTP => riboflavin/FMN/FAD (M00125)
Adenine ribonucleotide biosynthesis, IMP => ADP,ATP (M00049)
Ubiquinone biosynthesis, prokaryotes, chorismate (+ polyprenyl-PP) => ubiquinol (M00117)
Glutathione biosynthesis, glutamate => glutathione (M00118)
Pantothenate biosynthesis, valine/L-aspartate => pantothenate (M00119)
Coenzyme A biosynthesis, pantothenate => CoA (M00120)
Heme biosynthesis, plants and bacteria, glutamate => heme (M00121)
Cobalamin biosynthesis, cobyrinate a,c-diamide => cobalamin (M00122)
Biotin biosynthesis, pimeloyl-ACP/CoA => biotin (M00123)
Pyridoxal phosphate biosynthesis, erythrose-4P => pyridoxal-P (M00124)
Lipoic acid biosynthesis, plants and bacteria, octanoyl-ACP => dihydrolipoyl-E2/H (M00881)
